filtered-Reactions.tbl (DriesClose/Validation-PaRMMoSaHN): sucrose biosynthesis III
Organism: an organism or community that the file does not name
4 reactions and 2 genes.

reaction | equation | compartment | EC | gene rule | PMID
D-glucose-6-phosphate aldose-ketose-isomerase | D-glucose-6-phosphate <-> D-fructose-6-phosphate | cytosol | 5.3.1.9 | EGBHEG_08375 or EGBHEG_23370 | -
beta-D-Glucose 6-phosphate ketol-isomerase | beta-D-Glucose 6-phosphate <-> D-fructose-6-phosphate | cytosol | 5.3.1.9 | EGBHEG_08375 or EGBHEG_23370 | -
alpha-D-Glucose 6-phosphate ketol-isomerase | D-glucose-6-phosphate <-> beta-D-Glucose 6-phosphate | cytosol | 5.3.1.9 | EGBHEG_08375 or EGBHEG_23370 | -
alpha-D-Glucose 6-phosphate ketol-isomerase | 6-O-phosphonato-alpha-D-glucopyranose <-> 6-O-phosphonato-beta-D-fructofuranose | cytosol | 5.3.1.9 | EGBHEG_08375 or EGBHEG_23370 | -

Genes: EGBHEG_08375, EGBHEG_23370